Metabolic pathways - Epilithonimonas vandammei (part 1 of 3)
KEGG pathway eva01100
Organism: Epilithonimonas vandammei (Prokaryotes > Bacteria > Bacteroidota > Epilithonimonas)
Projected from a reference pathway through KEGG orthologs, so not all of it need apply to this organism.
Only part of this genome's gene assignments is listed here.
Class: Pathway map

[Fatty acid biosynthesis, elongation (module M00083, complete in this genome)]
(1) Acetyl-[acyl-carrier protein] + Malonyl-[acyl-carrier protein] <=> Acetoacetyl-[acp]. Acetyl-[acyl-carrier protein] + Malonyl-[acyl-carrier protein] <=> Acetoacetyl-[acp] + CO2 + Acyl-carrier protein (R04355, EC 2.3.1.179). Catalysed by 3-oxoacyl-[acyl-carrier-protein] synthase II: fabF (EIB75_04330).
(2) Acetoacetyl-[acp] <=> (3R)-3-Hydroxybutanoyl-[acyl-carrier protein]. Reaction R04533.
(3) (3R)-3-Hydroxybutanoyl-[acyl-carrier protein] <=> But-2-enoyl-[acyl-carrier protein]. Reaction R04428.
(4) But-2-enoyl-[acyl-carrier protein] <=> Butyryl-[acp]. Butyryl-[acp] + NAD+ <=> But-2-enoyl-[acyl-carrier protein] + NADH + H+ (R04429, EC 1.3.1.9). Catalysed by enoyl-[acyl-carrier protein] reductase / trans-2-enoyl-CoA reductase (NAD+): EIB75_14310.
(5) Butyryl-[acp] + Malonyl-[acyl-carrier protein] <=> 3-Oxohexanoyl-[acp]. Butyryl-[acp] + Malonyl-[acyl-carrier protein] <=> 3-Oxohexanoyl-[acp] + CO2 + Acyl-carrier protein (R04952, EC 2.3.1.179). Catalysed by 3-oxoacyl-[acyl-carrier-protein] synthase II: fabF.
(6) 3-Oxohexanoyl-[acp] <=> (3R)-3-Hydroxyhexanoyl-[acyl-carrier protein]. Reaction R04953.
(7) (3R)-3-Hydroxyhexanoyl-[acyl-carrier protein] <=> trans-Hex-2-enoyl-[acp]. Reaction R04954.
(8) trans-Hex-2-enoyl-[acp] <=> Hexanoyl-[acp]. Hexanoyl-[acp] + NAD+ <=> trans-Hex-2-enoyl-[acp] + NADH + H+ (R04955, EC 1.3.1.9). Catalysed by enoyl-[acyl-carrier protein] reductase / trans-2-enoyl-CoA reductase (NAD+): EIB75_14310.
(9) Hexanoyl-[acp] + Malonyl-[acyl-carrier protein] <=> 3-Oxooctanoyl-[acp]. Hexanoyl-[acp] + Malonyl-[acyl-carrier protein] <=> 3-Oxooctanoyl-[acp] + CO2 + Acyl-carrier protein (R04957, EC 2.3.1.179). Catalysed by 3-oxoacyl-[acyl-carrier-protein] synthase II: fabF.
(10) 3-Oxooctanoyl-[acp] <=> (3R)-3-Hydroxyoctanoyl-[acyl-carrier protein]. Reaction R04536.
(11) (3R)-3-Hydroxyoctanoyl-[acyl-carrier protein] <=> trans-Oct-2-enoyl-[acp]. Reaction R04537.
(12) trans-Oct-2-enoyl-[acp] <=> Octanoyl-[acp]. Octanoyl-[acp] + NAD+ <=> trans-Oct-2-enoyl-[acp] + NADH + H+ (R04958, EC 1.3.1.9). Catalysed by enoyl-[acyl-carrier protein] reductase / trans-2-enoyl-CoA reductase (NAD+): EIB75_14310.
(13) Octanoyl-[acp] + Malonyl-[acyl-carrier protein] <=> 3-Oxodecanoyl-[acp]. Octanoyl-[acp] + Malonyl-[acyl-carrier protein] <=> 3-Oxodecanoyl-[acp] + CO2 + Acyl-carrier protein (R04960, EC 2.3.1.179). Catalysed by 3-oxoacyl-[acyl-carrier-protein] synthase II: fabF.
(14) 3-Oxodecanoyl-[acp] <=> (3R)-3-Hydroxydecanoyl-[acyl-carrier protein]. Reaction R04534.
(15) (3R)-3-Hydroxydecanoyl-[acyl-carrier protein] <=> trans-Dec-2-enoyl-[acp]. Reaction R04535.
(16) trans-Dec-2-enoyl-[acp] <=> Decanoyl-[acp]. Decanoyl-[acp] + NAD+ <=> trans-Dec-2-enoyl-[acp] + NADH + H+ (R04961, EC 1.3.1.9). Catalysed by enoyl-[acyl-carrier protein] reductase / trans-2-enoyl-CoA reductase (NAD+): EIB75_14310.
(17) Decanoyl-[acp] + Malonyl-[acyl-carrier protein] <=> 3-Oxododecanoyl-[acp]. Decanoyl-[acp] + Malonyl-[acyl-carrier protein] <=> 3-Oxododecanoyl-[acp] + CO2 + Acyl-carrier protein (R04963, EC 2.3.1.179). Catalysed by 3-oxoacyl-[acyl-carrier-protein] synthase II: fabF.
(18) 3-Oxododecanoyl-[acp] <=> (3R)-3-Hydroxydodecanoyl-[acyl-carrier protein]. Reaction R04964.
(19) (3R)-3-Hydroxydodecanoyl-[acyl-carrier protein] <=> trans-Dodec-2-enoyl-[acp]. Reaction R04965.
(20) trans-Dodec-2-enoyl-[acp] <=> Dodecanoyl-[acyl-carrier protein]. Dodecanoyl-[acyl-carrier protein] + NAD+ <=> trans-Dodec-2-enoyl-[acp] + NADH + H+ (R04724, EC 1.3.1.9). Catalysed by enoyl-[acyl-carrier protein] reductase / trans-2-enoyl-CoA reductase (NAD+): EIB75_14310.
(21) Dodecanoyl-[acyl-carrier protein] + Malonyl-[acyl-carrier protein] <=> 3-Oxotetradecanoyl-[acp]. Dodecanoyl-[acyl-carrier protein] + Malonyl-[acyl-carrier protein] <=> 3-Oxotetradecanoyl-[acp] + CO2 + Acyl-carrier protein (R04726, EC 2.3.1.179). Catalysed by 3-oxoacyl-[acyl-carrier-protein] synthase II: fabF.
(22) 3-Oxotetradecanoyl-[acp] <=> (3R)-3-Hydroxytetradecanoyl-[acyl-carrier protein]. Reaction R04566.
(23) (3R)-3-Hydroxytetradecanoyl-[acyl-carrier protein] <=> trans-Tetradec-2-enoyl-[acp]. Reaction R04568.
(24) trans-Tetradec-2-enoyl-[acp] <=> Tetradecanoyl-[acp]. Tetradecanoyl-[acp] + NAD+ <=> trans-Tetradec-2-enoyl-[acp] + NADH + H+ (R04966, EC 1.3.1.9). Catalysed by enoyl-[acyl-carrier protein] reductase / trans-2-enoyl-CoA reductase (NAD+): EIB75_14310.
(25) Tetradecanoyl-[acp] + Malonyl-[acyl-carrier protein] <=> 3-Oxohexadecanoyl-[acp]. Tetradecanoyl-[acp] + Malonyl-[acyl-carrier protein] <=> 3-Oxohexadecanoyl-[acp] + CO2 + Acyl-carrier protein (R04968, EC 2.3.1.179). Catalysed by 3-oxoacyl-[acyl-carrier-protein] synthase II: fabF.
(26) 3-Oxohexadecanoyl-[acp] <=> (3R)-3-Hydroxypalmitoyl-[acyl-carrier protein]. Reaction R04543.
(27) (3R)-3-Hydroxypalmitoyl-[acyl-carrier protein] <=> trans-Hexadec-2-enoyl-[acp]. Reaction R04544.
(28) trans-Hexadec-2-enoyl-[acp] <=> Hexadecanoyl-[acp]. Hexadecanoyl-[acp] + NAD+ <=> trans-Hexadec-2-enoyl-[acp] + NADH + H+ (R04969, EC 1.3.1.9). Catalysed by enoyl-[acyl-carrier protein] reductase / trans-2-enoyl-CoA reductase (NAD+): EIB75_14310.

[Histidine biosynthesis, PRPP => histidine (module M00026, complete in this genome)]
(1) 5-Phospho-alpha-D-ribose 1-diphosphate <=> 1-(5-Phospho-D-ribosyl)-ATP. 1-(5-Phospho-D-ribosyl)-ATP + Diphosphate <=> ATP + 5-Phospho-alpha-D-ribose 1-diphosphate (R01071, EC 2.4.2.17). Catalysed by ATP phosphoribosyltransferase: EIB75_14190.
(2) 1-(5-Phospho-D-ribosyl)-ATP <=> Phosphoribosyl-AMP. Reaction R04035.
(3) Phosphoribosyl-AMP <=> 5-(5-Phospho-D-ribosylaminoformimino)-1-(5-phosphoribosyl)-imidazole-4-carboxamide. Reaction R04037.
(4) 5-(5-Phospho-D-ribosylaminoformimino)-1-(5-phosphoribosyl)-imidazole-4-carboxamide <=> N-(5'-Phospho-D-1'-ribulosylformimino)-5-amino-1-(5''-phospho-D-ribosyl)-4-imidazolecarboxamide (R04640, EC 5.3.1.16). Catalysed by phosphoribosylformimino-5-aminoimidazole carboxamide ribotide isomerase: hisA (EIB75_14165).
(5) N-(5'-Phospho-D-1'-ribulosylformimino)-5-amino-1-(5''-phospho-D-ribosyl)-4-imidazolecarboxamide <=> D-erythro-1-(Imidazol-4-yl)glycerol 3-phosphate. N-(5'-Phospho-D-1'-ribulosylformimino)-5-amino-1-(5''-phospho-D-ribosyl)-4-imidazolecarboxamide + L-Glutamine <=> D-erythro-1-(Imidazol-4-yl)glycerol 3-phosphate + 1-(5'-Phosphoribosyl)-5-amino-4-imidazolecarboxamide + L-Glutamate (R04558, EC 4.3.2.10). Catalysed by imidazole glycerol-phosphate synthase subunit HisF: hisF (EIB75_14160); imidazole glycerol-phosphate synthase subunit HisH: hisH (EIB75_14170).
(6) D-erythro-1-(Imidazol-4-yl)glycerol 3-phosphate <=> 3-(Imidazol-4-yl)-2-oxopropyl phosphate. D-erythro-1-(Imidazol-4-yl)glycerol 3-phosphate <=> 3-(Imidazol-4-yl)-2-oxopropyl phosphate + H2O (R03457, EC 4.2.1.19). Catalysed by imidazoleglycerol-phosphate dehydratase / histidinol-phosphatase: hisB (EIB75_14175).
(7) 3-(Imidazol-4-yl)-2-oxopropyl phosphate <=> L-Histidinol phosphate. Reaction R03243.
(8) L-Histidinol phosphate <=> L-Histidinol. L-Histidinol phosphate + H2O <=> L-Histidinol + Orthophosphate (R03013, EC 3.1.3.15). Catalysed by imidazoleglycerol-phosphate dehydratase / histidinol-phosphatase: hisB.
(9) L-Histidinol <=> L-Histidinal. L-Histidinol + NAD+ <=> L-Histidinal + NADH + H+ (R03012, EC 1.1.1.23). Catalysed by histidinol dehydrogenase: hisD (EIB75_14185).
(10) L-Histidinal <=> L-Histidine. L-Histidinal + H2O + NAD+ <=> L-Histidine + NADH + H+ (R01163, EC 1.1.1.23). Catalysed by histidinol dehydrogenase: hisD.

[De novo purine biosynthesis, PRPP + glutamine => IMP (module M00048, complete in this genome)]
(1) 5-Phospho-alpha-D-ribose 1-diphosphate + L-Glutamine <=> 5-Phosphoribosylamine. Reaction R01072.
(2) 5-Phosphoribosylamine <=> 5'-Phosphoribosylglycinamide. ATP + 5-Phosphoribosylamine + Glycine <=> ADP + Orthophosphate + 5'-Phosphoribosylglycinamide (R04144, EC 6.3.4.13). Catalysed by phosphoribosylamine---glycine ligase: purD (EIB75_04200).
(3) 5'-Phosphoribosylglycinamide <=> 5'-Phosphoribosyl-N-formylglycinamide. 10-Formyltetrahydrofolate + 5'-Phosphoribosylglycinamide <=> Tetrahydrofolate + 5'-Phosphoribosyl-N-formylglycinamide (R04325, EC 2.1.2.2). Catalysed by phosphoribosylglycinamide formyltransferase 1: purN (EIB75_09405).
(4) 5'-Phosphoribosyl-N-formylglycinamide <=> 2-(Formamido)-N1-(5'-phosphoribosyl)acetamidine. Reaction R04463.
(5) 2-(Formamido)-N1-(5'-phosphoribosyl)acetamidine <=> Aminoimidazole ribotide. Reaction R04208.
(6) Aminoimidazole ribotide <=> 5-Carboxyamino-1-(5-phospho-D-ribosyl)imidazole. Reaction R07404.
(7) 5-Carboxyamino-1-(5-phospho-D-ribosyl)imidazole <=> 1-(5-Phospho-D-ribosyl)-5-amino-4-imidazolecarboxylate (R07405, EC 5.4.99.18). Catalysed by 5-(carboxyamino)imidazole ribonucleotide mutase: purE (EIB75_00550).
(8) 1-(5-Phospho-D-ribosyl)-5-amino-4-imidazolecarboxylate <=> 1-(5'-Phosphoribosyl)-5-amino-4-(N-succinocarboxamide)-imidazole. Reaction R04591.
(9) 1-(5'-Phosphoribosyl)-5-amino-4-(N-succinocarboxamide)-imidazole <=> 1-(5'-Phosphoribosyl)-5-amino-4-imidazolecarboxamide. 1-(5'-Phosphoribosyl)-5-amino-4-(N-succinocarboxamide)-imidazole <=> Fumarate + 1-(5'-Phosphoribosyl)-5-amino-4-imidazolecarboxamide (R04559, EC 4.3.2.2). Catalysed by adenylosuccinate lyase: EIB75_08325.
(10) 1-(5'-Phosphoribosyl)-5-amino-4-imidazolecarboxamide <=> 1-(5'-Phosphoribosyl)-5-formamido-4-imidazolecarboxamide. 10-Formyltetrahydrofolate + 1-(5'-Phosphoribosyl)-5-amino-4-imidazolecarboxamide <=> Tetrahydrofolate + 1-(5'-Phosphoribosyl)-5-formamido-4-imidazolecarboxamide (R04560, EC 2.1.2.3). Catalysed by phosphoribosylaminoimidazolecarboxamide formyltransferase / IMP cyclohydrolase: purH (EIB75_09400).
(11) 1-(5'-Phosphoribosyl)-5-formamido-4-imidazolecarboxamide <=> IMP. IMP + H2O <=> 1-(5'-Phosphoribosyl)-5-formamido-4-imidazolecarboxamide (R01127, EC 3.5.4.10). Catalysed by phosphoribosylaminoimidazolecarboxamide formyltransferase / IMP cyclohydrolase: purH.

[Glycolysis (Embden-Meyerhof pathway), glucose => pyruvate (module M00001, complete in this genome)]
(1) alpha-D-Glucose <=> alpha-D-Glucose 6-phosphate. ATP + alpha-D-Glucose <=> ADP + alpha-D-Glucose 6-phosphate (R01786, EC 2.7.1.2). Catalysed by glucokinase: EIB75_11460.
(2) alpha-D-Glucose 6-phosphate <=> D-Fructose 6-phosphate (R13199, EC 5.3.1.9). Catalysed by glucose-6-phosphate isomerase: EIB75_01075.
(3) D-Fructose 6-phosphate <=> D-Fructose 1,6-bisphosphate. ATP + D-Fructose 6-phosphate <=> ADP + D-Fructose 1,6-bisphosphate (R00756, EC 2.7.1.11). Catalysed by 6-phosphofructokinase 1: pfkA (EIB75_05615).
(4) D-Fructose 1,6-bisphosphate <=> Glycerone phosphate + D-Glyceraldehyde 3-phosphate. Reaction R01068.
(5) Glycerone phosphate <=> D-Glyceraldehyde 3-phosphate. Reaction R01015.
(6) D-Glyceraldehyde 3-phosphate <=> 3-Phospho-D-glyceroyl phosphate. D-Glyceraldehyde 3-phosphate + Orthophosphate + NAD+ <=> 3-Phospho-D-glyceroyl phosphate + NADH + H+ (R01061, EC 1.2.1.12). Catalysed by glyceraldehyde 3-phosphate dehydrogenase (phosphorylating): gap (EIB75_05610).
(7) 3-Phospho-D-glyceroyl phosphate <=> 3-Phospho-D-glycerate. Reaction R01512.
(8) 3-Phospho-D-glycerate <=> 2-Phospho-D-glycerate. 2-Phospho-D-glycerate <=> 3-Phospho-D-glycerate (R01518, EC 5.4.2.12). Catalysed by 2,3-bisphosphoglycerate-independent phosphoglycerate mutase: EIB75_04035.
(9) 2-Phospho-D-glycerate <=> Phosphoenolpyruvate. Reaction R00658.
(10) Phosphoenolpyruvate <=> Pyruvate. ATP + Pyruvate <=> ADP + Phosphoenolpyruvate (R00200, EC 2.7.1.40). Catalysed by pyruvate kinase: pyk (EIB75_04315).

[Tryptophan biosynthesis, chorismate => tryptophan (module M00023, complete in this genome)]
(1) Chorismate <=> Anthranilate. Chorismate + Ammonia <=> Anthranilate + Pyruvate + H2O (R00985, EC 4.1.3.27). Catalysed by anthranilate synthase component I: EIB75_09170; anthranilate synthase component II: EIB75_09175. Alternatively: Chorismate + L-Glutamine <=> Anthranilate + Pyruvate + L-Glutamate (R00986, EC 4.1.3.27). Catalysed by anthranilate synthase component I: EIB75_09170; anthranilate synthase component II: EIB75_09175.
(2) Anthranilate <=> N-(5-Phospho-D-ribosyl)anthranilate. N-(5-Phospho-D-ribosyl)anthranilate + Diphosphate <=> Anthranilate + 5-Phospho-alpha-D-ribose 1-diphosphate (R01073, EC 2.4.2.18). Catalysed by anthranilate phosphoribosyltransferase: trpD (EIB75_09180).
(3) N-(5-Phospho-D-ribosyl)anthranilate <=> 1-(2-Carboxyphenylamino)-1-deoxy-D-ribulose 5-phosphate. Reaction R03509.
(4) 1-(2-Carboxyphenylamino)-1-deoxy-D-ribulose 5-phosphate <=> Indoleglycerol phosphate. 1-(2-Carboxyphenylamino)-1-deoxy-D-ribulose 5-phosphate <=> Indoleglycerol phosphate + CO2 + H2O (R03508, EC 4.1.1.48). Catalysed by indole-3-glycerol phosphate synthase: trpC (EIB75_09185).
(5) Indoleglycerol phosphate <=> L-Tryptophan. L-Serine + Indoleglycerol phosphate <=> L-Tryptophan + D-Glyceraldehyde 3-phosphate + H2O (R02722, EC 4.2.1.20). Catalysed by tryptophan synthase beta chain: trpB (EIB75_09195).

[Citrate cycle, second carbon oxidation, 2-oxoglutarate => oxaloacetate (module M00011, complete in this genome)]
(1) 2-Oxoglutarate + Enzyme N6-(lipoyl)lysine => [Dihydrolipoyllysine-residue succinyltransferase] S-succinyldihydrolipoyllysine. 2-Oxoglutarate + Thiamin diphosphate <=> 3-Carboxy-1-hydroxypropyl-ThPP + CO2 (R00621, EC 1.2.4.2). Catalysed by 2-oxoglutarate dehydrogenase E1 component: EIB75_07065. Then: 3-Carboxy-1-hydroxypropyl-ThPP + Enzyme N6-(lipoyl)lysine <=> [Dihydrolipoyllysine-residue succinyltransferase] S-succinyldihydrolipoyllysine + Thiamin diphosphate (R03316, EC 1.2.4.2). Catalysed by 2-oxoglutarate dehydrogenase E1 component: EIB75_07065. Alternatively: 2-Oxoglutarate + Enzyme N6-(lipoyl)lysine <=> [Dihydrolipoyllysine-residue succinyltransferase] S-succinyldihydrolipoyllysine + CO2 (R01700, EC 1.2.4.2). Catalysed by 2-oxoglutarate dehydrogenase E1 component: EIB75_07065.
(2) [Dihydrolipoyllysine-residue succinyltransferase] S-succinyldihydrolipoyllysine => Succinyl-CoA + Enzyme N6-(dihydrolipoyl)lysine. Succinyl-CoA + Enzyme N6-(dihydrolipoyl)lysine <=> CoA + [Dihydrolipoyllysine-residue succinyltransferase] S-succinyldihydrolipoyllysine (R02570, EC 2.3.1.61). Catalysed by 2-oxoglutarate dehydrogenase E2 component (dihydrolipoamide succinyltransferase): odhB (EIB75_07070).
(3) Enzyme N6-(dihydrolipoyl)lysine <=> Enzyme N6-(lipoyl)lysine. Enzyme N6-(dihydrolipoyl)lysine + NAD+ <=> Enzyme N6-(lipoyl)lysine + NADH + H+ (R07618, EC 1.8.1.4). Catalysed by dihydrolipoyl dehydrogenase: lpdA (EIB75_05385), lpdA (EIB75_07340).
(4) Succinyl-CoA <=> Succinate. ATP + Succinate + CoA <=> ADP + Orthophosphate + Succinyl-CoA (R00405, EC 6.2.1.5). Catalysed by succinyl-CoA synthetase alpha subunit: sucD (EIB75_04300).
(5) Succinate <=> Fumarate. Quinone + Succinate <=> Hydroquinone + Fumarate (R02164, EC 1.3.5.1). Catalysed by succinate dehydrogenase flavoprotein subunit: EIB75_13805.
(6) Fumarate <=> (S)-Malate. (S)-Malate <=> Fumarate + H2O (R01082, EC 4.2.1.2). Catalysed by fumarate hydratase, class II: fumC (EIB75_11325).
(7) (S)-Malate <=> Oxaloacetate. (S)-Malate + Quinone <=> Oxaloacetate + Hydroquinone (R00361, EC 1.1.5.4). Catalysed by malate dehydrogenase (quinone): mqo (EIB75_13555).

[NAD biosynthesis, aspartate => quinolinate => NAD (module M00115, complete in this genome)]
(1) L-Aspartate <=> Iminoaspartate. L-Aspartate + Oxygen <=> Iminoaspartate + Hydrogen peroxide (R00481, EC 1.4.3.16). Catalysed by L-aspartate oxidase: nadB (EIB75_01465).
(2) Iminoaspartate <=> Quinolinate. Quinolinate + 2 H2O + Orthophosphate <=> Iminoaspartate + Glycerone phosphate (R04292, EC 2.5.1.72). Catalysed by quinolinate synthase: nadA (EIB75_03210).
(3) Quinolinate <=> Nicotinate D-ribonucleotide. Nicotinate D-ribonucleotide + Diphosphate + CO2 <=> Quinolinate + 5-Phospho-alpha-D-ribose 1-diphosphate (R03348, EC 2.4.2.19). Catalysed by nicotinate-nucleotide pyrophosphorylase (carboxylating): nadC (EIB75_01460).
(4) Nicotinate D-ribonucleotide <=> Deamino-NAD+. ATP + Nicotinate D-ribonucleotide <=> Diphosphate + Deamino-NAD+ (R03005, EC 2.7.7.18). Catalysed by nicotinate-nucleotide adenylyltransferase: EIB75_02140.
(5) Deamino-NAD+ <=> NAD+. ATP + Deamino-NAD+ + Ammonia <=> AMP + Diphosphate + NAD+ (R00189, EC 6.3.1.5). Catalysed by NAD+ synthase: nadE (EIB75_10385).

[Pentose phosphate pathway, non-oxidative phase, fructose-6P => ribose-5P (module M00007, complete in this genome)]
(1) D-Fructose 6-phosphate + D-Glyceraldehyde 3-phosphate <=> D-Erythrose 4-phosphate + D-Xylulose 5-phosphate (R01067, EC 2.2.1.1). Catalysed by transketolase: EIB75_04625.
(2) D-Erythrose 4-phosphate + D-Fructose 6-phosphate <=> Sedoheptulose 7-phosphate + D-Glyceraldehyde 3-phosphate. Sedoheptulose 7-phosphate + D-Glyceraldehyde 3-phosphate <=> D-Erythrose 4-phosphate + D-Fructose 6-phosphate (R08575, EC 2.2.1.2). Catalysed by transaldolase: fsa (EIB75_07130).
(3) Sedoheptulose 7-phosphate + D-Glyceraldehyde 3-phosphate <=> D-Ribose 5-phosphate + D-Xylulose 5-phosphate (R01641, EC 2.2.1.1). Catalysed by transketolase: EIB75_04625.
(4) D-Xylulose 5-phosphate <=> D-Ribulose 5-phosphate. Reaction R01529.
(5) D-Ribulose 5-phosphate <=> D-Ribose 5-phosphate. D-Ribose 5-phosphate <=> D-Ribulose 5-phosphate (R01056, EC 5.3.1.6). Catalysed by ribose 5-phosphate isomerase B: rpiB (EIB75_10915).

[Glycine cleavage system (module M00621, complete in this genome)]
(1) Glycine + Lipoylprotein <=> [Protein]-S8-aminomethyldihydrolipoyllysine + CO2 (R03425, EC 1.4.4.2). Catalysed by glycine cleavage system P protein (glycine dehydrogenase): gcvP (EIB75_06925).
(2) [Protein]-S8-aminomethyldihydrolipoyllysine + Tetrahydrofolate <=> Dihydrolipoylprotein + 5,10-Methylenetetrahydrofolate + Ammonia (R04125, EC 2.1.2.10). Catalysed by glycine cleavage system T protein (aminomethyltransferase): gcvT (EIB75_10095).
(3) Dihydrolipoylprotein <=> Lipoylprotein. Dihydrolipoylprotein + NAD+ <=> Lipoylprotein + NADH + H+ (R03815, EC 1.8.1.4). Catalysed by dihydrolipoyl dehydrogenase: lpdA.
(4) From the substrate of step 2: Glycine + Tetrahydrofolate <=> Ammonia + 5,10-Methylenetetrahydrofolate. Glycine + Tetrahydrofolate + NAD+ <=> 5,10-Methylenetetrahydrofolate + Ammonia + CO2 + NADH + H+ (R01221, EC 1.4.1.27). Catalysed by glycine cleavage system P protein (glycine dehydrogenase): gcvP; dihydrolipoyl dehydrogenase: lpdA; glycine cleavage system T protein (aminomethyltransferase): gcvT; glycine cleavage system H protein: gcvH (EIB75_03330).

[dTDP-L-Rha biosynthesis, Glc-1P => dTDP-L-Rha (module M00793, complete in this genome)]
(1) D-Glucose 1-phosphate <=> dTDP-glucose. dTTP + D-Glucose 1-phosphate <=> Diphosphate + dTDP-glucose (R02328, EC 2.7.7.24). Catalysed by glucose-1-phosphate thymidylyltransferase: rfbA (EIB75_11670), EIB75_13990.
(2) dTDP-glucose <=> dTDP-4-oxo-6-deoxy-D-glucose. dTDP-glucose <=> dTDP-4-oxo-6-deoxy-D-glucose + H2O (R06513, EC 4.2.1.46). Catalysed by dTDP-glucose 4,6-dehydratase: rfbB (EIB75_11675).
(3) dTDP-4-oxo-6-deoxy-D-glucose <=> dTDP-4-dehydro-beta-L-rhamnose (R06514, EC 5.1.3.13). Catalysed by dTDP-4-dehydrorhamnose 3,5-epimerase: rfbC (EIB75_15460).
(4) dTDP-4-dehydro-beta-L-rhamnose <=> dTDP-L-rhamnose. dTDP-L-rhamnose + NADP+ <=> dTDP-4-dehydro-beta-L-rhamnose + NADPH + H+ (R02777, EC 1.1.1.133). Catalysed by dTDP-4-dehydrorhamnose reductase: rfbD (EIB75_02350).

[Lipoic acid biosynthesis, plants and bacteria, octanoyl-ACP => dihydrolipoyl-E2/H (module M00881, complete in this genome)]
(1) Octanoyl-[acp] <=> [Lipoyl-carrier protein E2]-N6-octanoyl-L-lysine. Octanoyl-[acp] + Lipoyl-carrier protein E2 <=> [Lipoyl-carrier protein E2]-N6-octanoyl-L-lysine + Acyl-carrier protein (R12427, EC 2.3.1.181). Catalysed by lipoyl(octanoyl) transferase: lipB (EIB75_09270).
(2) [Lipoyl-carrier protein E2]-N6-octanoyl-L-lysine <=> Enzyme N6-(dihydrolipoyl)lysine. [Lipoyl-carrier protein E2]-N6-octanoyl-L-lysine + [Fe-S] cluster scaffold protein carrying a [4Fe-4S]2+ cluster + 2 S-Adenosyl-L-methionine + 2 Reduced [2Fe-2S] ferredoxin + 8 H+ <=> Enzyme N6-(dihydrolipoyl)lysine + [Fe-S] cluster scaffold protein + 2 Hydrogen sulfide + 4 Fe2+ + 2 L-Methionine + 2 5'-Deoxyadenosine + 2 Oxidized [2Fe-2S] ferredoxin (R12423, EC 2.8.1.8). Catalysed by lipoyl synthase: lipA (EIB75_14375).
(3) From the substrate of step 1: Octanoyl-[acp] <=> [Glycine cleavage system H]-N6-octanoyl-L-lysine. Octanoyl-[acp] + Glycine cleavage system H <=> [Glycine cleavage system H]-N6-octanoyl-L-lysine + Acyl-carrier protein (R12428, EC 2.3.1.181). Catalysed by lipoyl(octanoyl) transferase: lipB.
(4) [Glycine cleavage system H]-N6-octanoyl-L-lysine <=> Dihydrolipoylprotein. [Glycine cleavage system H]-N6-octanoyl-L-lysine + [Fe-S] cluster scaffold protein carrying a [4Fe-4S]2+ cluster + 2 S-Adenosyl-L-methionine + 2 Reduced [2Fe-2S] ferredoxin + 8 H+ <=> Dihydrolipoylprotein + [Fe-S] cluster scaffold protein + 2 Hydrogen sulfide + 4 Fe2+ + 2 L-Methionine + 2 5'-Deoxyadenosine + 2 Oxidized [2Fe-2S] ferredoxin (R12424, EC 2.8.1.8). Catalysed by lipoyl synthase: lipA.

[Glyoxylate cycle (module M00012, complete in this genome)]
(1) Acetyl-CoA + Oxaloacetate <=> Citrate. Citrate + CoA <=> Acetyl-CoA + H2O + Oxaloacetate (R00351, EC 2.3.3.1). Catalysed by citrate synthase: EIB75_12005.
(2) Citrate <=> cis-Aconitate. Reaction R01325.
(3) cis-Aconitate <=> Isocitrate. Reaction R01900.
(4) Isocitrate <=> Glyoxylate. Isocitrate <=> Succinate + Glyoxylate (R00479, EC 4.1.3.1). Catalysed by isocitrate/methylisocitrate lyase: aceA (EIB75_15345).
(5) Acetyl-CoA + Glyoxylate <=> (S)-Malate. (S)-Malate + CoA <=> Acetyl-CoA + H2O + Glyoxylate (R00472, EC 2.3.3.9). Catalysed by malate synthase: aceB (EIB75_15340).
(6) (S)-Malate <=> Oxaloacetate. Reaction R00342.

[Isoleucine biosynthesis, threonine => 2-oxobutanoate => isoleucine (module M00570, complete in this genome)]
(1) L-Threonine <=> 2-Oxobutanoate. L-Threonine <=> 2-Oxobutanoate + Ammonia (R00996, EC 4.3.1.19). Catalysed by threonine dehydratase: ilvA (EIB75_04190).
(2) 2-Oxobutanoate <=> (S)-2-Aceto-2-hydroxybutanoate. Pyruvate + 2-Oxobutanoate <=> (S)-2-Aceto-2-hydroxybutanoate + CO2 (R08648, EC 2.2.1.6). Catalysed by acetolactate synthase I/II/III large subunit: ilvB (EIB75_04170); acetolactate synthase I/III small subunit: ilvN (EIB75_04175).
(3) (S)-2-Aceto-2-hydroxybutanoate => (R)-3-Hydroxy-3-methyl-2-oxopentanoate. Reaction R05069.
(4) (R)-3-Hydroxy-3-methyl-2-oxopentanoate => (R)-2,3-Dihydroxy-3-methylpentanoate. Reaction R05068.
(5) (R)-2,3-Dihydroxy-3-methylpentanoate <=> (S)-3-Methyl-2-oxopentanoic acid. (R)-2,3-Dihydroxy-3-methylpentanoate <=> (S)-3-Methyl-2-oxopentanoic acid + H2O (R05070, EC 4.2.1.9). Catalysed by dihydroxy-acid dehydratase: ilvD (EIB75_04165).
(6) (S)-3-Methyl-2-oxopentanoic acid <=> L-Isoleucine. Reaction R02199.

[Leucine biosynthesis, 2-oxoisovalerate => 2-oxoisocaproate (module M00432, complete in this genome)]
(1) 3-Methyl-2-oxobutanoic acid + Acetyl-CoA <=> alpha-Isopropylmalate. Reaction R01213.
(2) alpha-Isopropylmalate => (2R,3S)-3-Isopropylmalate. alpha-Isopropylmalate <=> 2-Isopropylmaleate + H2O (R03968, EC 4.2.1.33). Catalysed by 3-isopropylmalate/(R)-2-methylmalate dehydratase large subunit: leuC (EIB75_04510); 3-isopropylmalate/(R)-2-methylmalate dehydratase small subunit: leuD (EIB75_04515). Then: (2R,3S)-3-Isopropylmalate <=> 2-Isopropylmaleate + H2O (R04001, EC 4.2.1.33). Catalysed by 3-isopropylmalate/(R)-2-methylmalate dehydratase large subunit: leuC; 3-isopropylmalate/(R)-2-methylmalate dehydratase small subunit: leuD.
(3) (2R,3S)-3-Isopropylmalate <=> 4-Methyl-2-oxopentanoate. (2R,3S)-3-Isopropylmalate + NAD+ <=> (2S)-2-Isopropyl-3-oxosuccinate + NADH + H+ (R04426, EC 1.1.1.85). Catalysed by 3-isopropylmalate dehydrogenase: leuB (EIB75_04520). Then: 4-Methyl-2-oxopentanoate + CO2 <=> (2S)-2-Isopropyl-3-oxosuccinate (R01652). Non-enzymatic.

[Proline metabolism (module M00972, complete in this genome)]
(1) L-Ornithine <=> L-Glutamate 5-semialdehyde. L-Ornithine + 2-Oxoglutarate <=> L-Glutamate 5-semialdehyde + L-Glutamate (R00667, EC 2.6.1.13). Catalysed by ornithine--oxo-acid transaminase: rocD (EIB75_13400).
(2) L-Glutamate 5-semialdehyde <=> (S)-1-Pyrroline-5-carboxylate. L-Glutamate 5-semialdehyde <=> (S)-1-Pyrroline-5-carboxylate + H2O (R03314). Non-enzymatic.
(3) (S)-1-Pyrroline-5-carboxylate <=> L-Proline. L-Proline + NAD+ <=> (S)-1-Pyrroline-5-carboxylate + NADH + H+ (R01248, EC 1.5.1.2). Catalysed by pyrroline-5-carboxylate reductase: proC (EIB75_15235). Alternatively: L-Proline + NADP+ <=> (S)-1-Pyrroline-5-carboxylate + NADPH + H+ (R01251, EC 1.5.1.2). Catalysed by pyrroline-5-carboxylate reductase: proC.
(4) L-Proline <=> (S)-1-Pyrroline-5-carboxylate. Reaction R01253.

[Adenine ribonucleotide biosynthesis, IMP => ADP,ATP (module M00049, complete in this genome)]
(1) IMP <=> N6-(1,2-Dicarboxyethyl)-AMP. GTP + IMP + L-Aspartate <=> GDP + Orthophosphate + N6-(1,2-Dicarboxyethyl)-AMP (R01135, EC 6.3.4.4). Catalysed by adenylosuccinate synthase: EIB75_03520.
(2) N6-(1,2-Dicarboxyethyl)-AMP <=> AMP. N6-(1,2-Dicarboxyethyl)-AMP <=> Fumarate + AMP (R01083, EC 4.3.2.2). Catalysed by adenylosuccinate lyase: EIB75_08325.
(3) AMP => ADP. Reaction R00127 or R00333.
(4) ADP <=> ATP. Reaction R00331.

[KDO2-lipid A biosynthesis, Raetz pathway, LpxL-LpxM type (module M00060, partly present)]
(1) UDP-N-acetyl-alpha-D-glucosamine <=> UDP-3-O-(3-hydroxytetradecanoyl)-N-acetylglucosamine. Reaction R04567.
(2) UDP-3-O-(3-hydroxytetradecanoyl)-N-acetylglucosamine <=> UDP-3-O-(3-hydroxytetradecanoyl)-D-glucosamine. Reaction R04587.
(3) UDP-3-O-(3-hydroxytetradecanoyl)-D-glucosamine <=> UDP-2,3-bis(3-hydroxytetradecanoyl)glucosamine. UDP-3-O-(3-hydroxytetradecanoyl)-D-glucosamine + (3R)-3-Hydroxytetradecanoyl-[acyl-carrier protein] <=> UDP-2,3-bis(3-hydroxytetradecanoyl)glucosamine + Acyl-carrier protein (R04550, EC 2.3.1.191). Catalysed by UDP-3-O-[3-hydroxymyristoyl] glucosamine N-acyltransferase: EIB75_04295.
(4) UDP-2,3-bis(3-hydroxytetradecanoyl)glucosamine <=> Lipid X. Reaction R04549.
(5) UDP-2,3-bis(3-hydroxytetradecanoyl)glucosamine + Lipid X <=> Lipid A disaccharide. UDP-2,3-bis(3-hydroxytetradecanoyl)glucosamine + Lipid X <=> UDP + Lipid A disaccharide (R04606, EC 2.4.1.182). Catalysed by lipid-A-disaccharide synthase: EIB75_12885.
(6) Lipid A disaccharide <=> 2,3,2'3'-Tetrakis(3-hydroxytetradecanoyl)-D-glucosaminyl-1,6-beta-D-glucosamine 1,4'-bisphosphate. ATP + Lipid A disaccharide <=> ADP + 2,3,2'3'-Tetrakis(3-hydroxytetradecanoyl)-D-glucosaminyl-1,6-beta-D-glucosamine 1,4'-bisphosphate (R04657, EC 2.7.1.130). Catalysed by tetraacyldisaccharide 4'-kinase: lpxK (EIB75_03195).
(7) 2,3,2'3'-Tetrakis(3-hydroxytetradecanoyl)-D-glucosaminyl-1,6-beta-D-glucosamine 1,4'-bisphosphate <=> 3-Deoxy-D-manno-octulosonyl-lipid IV(A). 2,3,2'3'-Tetrakis(3-hydroxytetradecanoyl)-D-glucosaminyl-1,6-beta-D-glucosamine 1,4'-bisphosphate + CMP-3-deoxy-D-manno-octulosonate <=> 3-Deoxy-D-manno-octulosonyl-lipid IV(A) + CMP (R04658, EC 2.4.99.12). Catalysed by 3-deoxy-D-manno-octulosonic-acid transferase: EIB75_13475.
(8) 3-Deoxy-D-manno-octulosonyl-lipid IV(A) <=> KDO2-lipid IVA. 3-Deoxy-D-manno-octulosonyl-lipid IV(A) + CMP-3-deoxy-D-manno-octulosonate <=> KDO2-lipid IVA + CMP (R05074, EC 2.4.99.13). Catalysed by 3-deoxy-D-manno-octulosonic-acid transferase: EIB75_13475.
